Path2Models BMID000000140330: Lysine biosynthesis
Organism: Nostoc sp. (strain PCC 7120 / UTEX 2576)
14 reactions and 15 genes.
The model assigns no subsystems; reactions are grouped by the KEGG pathway of their KEGG reaction, so a group may be only a fragment of its pathway. Arrows are two-way because the pipeline did not curate directions.

- ATP + L-aspartate(1-) <=> 4-phosphonato-L-aspartic acid(2-) + ADP in the intracellular. ATP:L-aspartate 4-phosphotransferase (EC 2.7.2.4), encoded by alr3644.
- H(+) + 4-phosphonato-L-aspartic acid(2-) + NADPH <=> L-aspartate 4-semialdehyde + NADP(+) + phosphate in the intracellular. L-Aspartate-4-semialdehyde:NADP+ oxidoreductase (phosphorylating) (EC 1.2.1.11), encoded by all3680.
- H(+) + NADH(2-) + L-aspartate 4-semialdehyde <=> L-homoserine zwitterion + NAD(+) in the intracellular. L-Homoserine:NAD+ oxidoreductase (EC 1.1.1.3), encoded by all4120.
- H(+) + L-aspartate 4-semialdehyde + NADPH <=> L-homoserine zwitterion + NADP(+) in the intracellular. L-homoserine:NADP+ oxidoreductase (EC 1.1.1.3), encoded by all4120.
- H(+) + NADPH + (S)-2,3-dihydrodipicolinate <=> (S)-2,3,4,5-tetrahydrodipicolinate(2-) + NADP(+) in the intracellular. 2,3,4,5-Tetrahydrodipicolinate:NADP+ oxidoreductase (EC 1.3.1.26), encoded by alr2542.
- H(+) + H2O + (S)-2,3,4,5-tetrahydrodipicolinate(2-) + L-glutamate <=> 2-oxoglutarate + (2S,6S)-2,6-diaminopimelic acid dizwitterion in the intracellular. LL-2,6-diaminoheptanedioate:2-oxoglutarate aminotransferase (EC 2.6.1.83), encoded by all4327 or alr5103.
- (2S,6S)-2,6-diaminopimelic acid dizwitterion <=> meso-2,6-diaminopimelic acid dizwitterion in the intracellular. LL-2,6-Diaminoheptanedioate 2-epimerase (EC 5.1.1.7), encoded by alr2048 or alr4841.
- H(+) + meso-2,6-diaminopimelic acid dizwitterion <=> CO(2) + L-lysinium(1+) in the intracellular. meso-2,6-diaminoheptanedioate carboxy-lyase (L-lysine-forming) (EC 4.1.1.20), encoded by all2997.
- H(+) + UDP-N-acetylmuramoyl-L-alanyl-D-gamma-glutamyl-meso-2,6-diaminoheptanedioate(4-) + ADP + phosphate <=> ATP + meso-2,6-diaminopimelic acid dizwitterion + UDP-N-acetylmuramoyl-L-alanyl-D-glutamate(4-) in the intracellular. UDP-N-acetylmuramoyl-L-alanyl-D-glutamate:(L)-meso-2,6-diaminoheptanedioate gamma-ligase (ADP-forming) (EC 6.3.2.13), encoded by all1663.
- L-2-succinylamino-6-oxoheptanedioate(3-) + L-glutamate <=> N-(3-carboxylatopropionyl)-LL-2,6-diaminopimelate(2-) + 2-oxoglutarate in the intracellular. N-Succinyl-L-2,6-diaminoheptanedioate:2-oxoglutarate amino-transferase (EC 2.6.1.17), encoded by all2340.
- H2O + 2-oxoglutarate + acetyl-CoA(4-) <=> H(+) + (2R)-homocitrate + CoA in the intracellular. acetyl-CoA:2-oxoglutarate C-acetyltransferase (thioester-hydrolysing, carboxymethyl forming) (EC 2.3.3.14, 4.1.3.21), encoded by alr1407 or alr2968.
- H(+) + NADH(2-) + (S)-2,3-dihydrodipicolinate <=> (S)-2,3,4,5-tetrahydrodipicolinate(2-) + NAD(+) in the intracellular. 2,3,4,5-Tetrahydrodipicolinate:NAD+ oxidoreductase (EC 1.3.1.26), encoded by alr2542.
- pyruvate + L-aspartate 4-semialdehyde <=> H(+) + H2O + (4S)-4-hydroxy-2,3,4,5-tetrahydro-(2S)-dipicolinate in the intracellular. L-aspartate-4-semialdehyde hydro-lyase [adding pyruvate and cyclizing; (2S,4S)-4-hydroxy-2,3,4,5-tetrahydrodipicolinate-forming] (EC 4.3.3.-, 4.3.3.7), encoded by all3679.
- H(+) + UDP-N-acetylmuramoyl-L-alanyl-D-glutamyl-6-carboxy-L-lysyl-D-alanyl-D-alanine + ADP + phosphate <=> UDP-N-acetylmuramoyl-L-alanyl-D-gamma-glutamyl-meso-2,6-diaminoheptanedioate(4-) + ATP + D-alanyl-D-alanine in the intracellular. UDP-N-acetylmuramoyl-L-alanyl-D-glutamyl-meso-2,6-diaminoheptanedioate:D-alanyl-D-alanine ligase(ADP-forming) (EC 6.3.2.10, 6.3.2.15), encoded by all0036.